One subsystem of Path2Models BMID000000141394, a genome-scale metabolic model of Yersinia pestis CO92: 3 reactions and 3 genes.
The model assigns no subsystems; reactions are grouped by the KEGG pathway of their KEGG reaction, so a group may be only a fragment of its pathway. Arrows are two-way because the pipeline did not curate directions.

- 3-methyl-2-oxobutanoate + L-glutamate ⇌ L-valine zwitterion + 2-oxoglutarate in the intracellular. L-Valine:2-oxoglutarate aminotransferase (EC 2.6.1.42, 2.6.1.6), encoded by YPO_RS20590 or YPO_RS13765 or YPO_RS21525. KEGG R01214.
- 2-oxoglutarate + L-isoleucine zwitterion ⇌ (S)-3-methyl-2-oxovalerate + L-glutamate in the intracellular. L-Isoleucine:2-oxoglutarate aminotransferase (EC 2.6.1.42, 2.6.1.67), encoded by YPO_RS20590. KEGG R02199.
- 4-methyl-2-oxopentanoate + L-glutamate ⇌ L-leucine zwitterion + 2-oxoglutarate in the intracellular. L-Leucine:2-oxoglutarate aminotransferase (EC 2.6.1.42, 2.6.1.6, 2.6.1.67), encoded by YPO_RS20590. KEGG R01090.

Subsystem: Glucosinolate biosynthesis